# Phosphatidylethanolamine N-methyltransferase (gene PEMT, UniProt Q9UBM1, HMDBP00081, locus 17p11.2); also called PEAMT, PEMT, PEMT2 (part 6 of 14)

Organism: Homo sapiens

## Associated metabolites
PC(20:2(11Z,14Z)/20:4(5Z,8Z,11Z,14Z)); PC(20:2(11Z,14Z)/20:4(8Z,11Z,14Z,17Z)); PC(20:2(11Z,14Z)/20:5(5Z,8Z,11Z,14Z,17Z)); PC(20:2(11Z,14Z)/22:0); PC(20:2(11Z,14Z)/22:1(13Z)); PC(20:2(11Z,14Z)/22:2(13Z,16Z)); PC(20:2(11Z,14Z)/22:4(7Z,10Z,13Z,16Z)); PC(20:2(11Z,14Z)/22:5(4Z,7Z,10Z,13Z,16Z)); PC(20:2(11Z,14Z)/22:5(7Z,10Z,13Z,16Z,19Z)); PC(20:2(11Z,14Z)/22:6(4Z,7Z,10Z,13Z,16Z,19Z)); PC(20:2(11Z,14Z)/24:0); PC(20:2(11Z,14Z)/24:1(15Z)); PC(20:2(11Z,14Z)/P-16:0); PC(20:2(11Z,14Z)/P-18:0); PC(20:2(11Z,14Z)/P-18:1(11Z)); PC(20:2(11Z,14Z)/P-18:1(9Z)); PC(20:3(5Z,8Z,11Z)/14:0); PC(20:3(5Z,8Z,11Z)/14:1(9Z)); PC(20:3(5Z,8Z,11Z)/15:0); PC(20:3(5Z,8Z,11Z)/16:0); PC(20:3(5Z,8Z,11Z)/16:1(9Z)); PC(20:3(5Z,8Z,11Z)/18:0); PC(20:3(5Z,8Z,11Z)/18:1(11Z)); PC(20:3(5Z,8Z,11Z)/18:1(9Z)); PC(20:3(5Z,8Z,11Z)/18:2(9Z,12Z)); PC(20:3(5Z,8Z,11Z)/18:3(6Z,9Z,12Z)); PC(20:3(5Z,8Z,11Z)/18:3(9Z,12Z,15Z)); PC(20:3(5Z,8Z,11Z)/18:4(6Z,9Z,12Z,15Z)); PC(20:3(5Z,8Z,11Z)/20:0); PC(20:3(5Z,8Z,11Z)/20:1(11Z)); PC(20:3(5Z,8Z,11Z)/20:2(11Z,14Z)); PC(20:3(5Z,8Z,11Z)/20:3(5Z,8Z,11Z)); PC(20:3(5Z,8Z,11Z)/20:3(8Z,11Z,14Z)); PC(20:3(5Z,8Z,11Z)/20:4(5Z,8Z,11Z,14Z)); PC(20:3(5Z,8Z,11Z)/20:4(8Z,11Z,14Z,17Z)); PC(20:3(5Z,8Z,11Z)/20:5(5Z,8Z,11Z,14Z,17Z)); PC(20:3(5Z,8Z,11Z)/22:0); PC(20:3(5Z,8Z,11Z)/22:1(13Z)); PC(20:3(5Z,8Z,11Z)/22:2(13Z,16Z)); PC(20:3(5Z,8Z,11Z)/22:4(7Z,10Z,13Z,16Z)); PC(20:3(5Z,8Z,11Z)/22:5(4Z,7Z,10Z,13Z,16Z)); PC(20:3(5Z,8Z,11Z)/22:5(7Z,10Z,13Z,16Z,19Z)); PC(20:3(5Z,8Z,11Z)/22:6(4Z,7Z,10Z,13Z,16Z,19Z)); PC(20:3(5Z,8Z,11Z)/24:0); PC(20:3(5Z,8Z,11Z)/24:1(15Z)); PC(20:3(5Z,8Z,11Z)/P-16:0); PC(20:3(5Z,8Z,11Z)/P-18:0); PC(20:3(5Z,8Z,11Z)/P-18:1(11Z)); PC(20:3(5Z,8Z,11Z)/P-18:1(9Z)); PC(20:3(8Z,11Z,14Z)/14:0); PC(20:3(8Z,11Z,14Z)/14:1(9Z)); PC(20:3(8Z,11Z,14Z)/15:0); PC(20:3(8Z,11Z,14Z)/16:0); PC(20:3(8Z,11Z,14Z)/16:1(9Z)); PC(20:3(8Z,11Z,14Z)/18:0); PC(20:3(8Z,11Z,14Z)/18:1(11Z)); PC(20:3(8Z,11Z,14Z)/18:1(9Z)); PC(20:3(8Z,11Z,14Z)/18:2(9Z,12Z)); PC(20:3(8Z,11Z,14Z)/18:3(6Z,9Z,12Z)); PC(20:3(8Z,11Z,14Z)/18:3(9Z,12Z,15Z)); PC(20:3(8Z,11Z,14Z)/18:4(6Z,9Z,12Z,15Z)); PC(20:3(8Z,11Z,14Z)/20:0); PC(20:3(8Z,11Z,14Z)/20:2(11Z,14Z)); PC(20:3(8Z,11Z,14Z)/20:3(5Z,8Z,11Z)); PC(20:3(8Z,11Z,14Z)/20:3(8Z,11Z,14Z)); PC(20:3(8Z,11Z,14Z)/20:4(5Z,8Z,11Z,14Z)); PC(20:3(8Z,11Z,14Z)/20:4(8Z,11Z,14Z,17Z)); PC(20:3(8Z,11Z,14Z)/20:5(5Z,8Z,11Z,14Z,17Z)); PC(20:3(8Z,11Z,14Z)/22:0); PC(20:3(8Z,11Z,14Z)/22:1(13Z)); PC(20:3(8Z,11Z,14Z)/22:2(13Z,16Z)); PC(20:3(8Z,11Z,14Z)/22:4(7Z,10Z,13Z,16Z)); PC(20:3(8Z,11Z,14Z)/22:5(4Z,7Z,10Z,13Z,16Z)); PC(20:3(8Z,11Z,14Z)/22:5(7Z,10Z,13Z,16Z,19Z)); PC(20:3(8Z,11Z,14Z)/22:6(4Z,7Z,10Z,13Z,16Z,19Z)); PC(20:3(8Z,11Z,14Z)/24:0); PC(20:3(8Z,11Z,14Z)/24:1(15Z)); PC(20:3(8Z,11Z,14Z)/P-16:0); PC(20:3(8Z,11Z,14Z)/P-18:0); PC(20:3(8Z,11Z,14Z)/P-18:1(11Z)); PC(20:3(8Z,11Z,14Z)/P-18:1(9Z)); PC(20:4(5Z,8Z,11Z,14Z)/14:0); PC(20:4(5Z,8Z,11Z,14Z)/14:1(9Z)); PC(20:4(5Z,8Z,11Z,14Z)/15:0); PC(20:4(5Z,8Z,11Z,14Z)/16:0); PC(20:4(5Z,8Z,11Z,14Z)/16:1(9Z)); PC(20:4(5Z,8Z,11Z,14Z)/18:0); PC(20:4(5Z,8Z,11Z,14Z)/18:1(11Z)); PC(20:4(5Z,8Z,11Z,14Z)/18:1(9Z)); PC(20:4(5Z,8Z,11Z,14Z)/18:2(9Z,12Z)); PC(20:4(5Z,8Z,11Z,14Z)/18:3(6Z,9Z,12Z)); PC(20:4(5Z,8Z,11Z,14Z)/18:3(9Z,12Z,15Z)); PC(20:4(5Z,8Z,11Z,14Z)/18:4(6Z,9Z,12Z,15Z)); PC(20:4(5Z,8Z,11Z,14Z)/20:0); PC(20:4(5Z,8Z,11Z,14Z)/20:1(11Z)); PC(20:4(5Z,8Z,11Z,14Z)/20:2(11Z,14Z)); PC(20:4(5Z,8Z,11Z,14Z)/20:3(5Z,8Z,11Z)); PC(20:4(5Z,8Z,11Z,14Z)/20:3(8Z,11Z,14Z)); PC(20:4(5Z,8Z,11Z,14Z)/20:4(5Z,8Z,11Z,14Z)); PC(20:4(5Z,8Z,11Z,14Z)/20:4(8Z,11Z,14Z,17Z)); PC(20:4(5Z,8Z,11Z,14Z)/20:5(5Z,8Z,11Z,14Z,17Z)); PC(20:4(5Z,8Z,11Z,14Z)/22:0); PC(20:4(5Z,8Z,11Z,14Z)/22:1(13Z)); PC(20:4(5Z,8Z,11Z,14Z)/22:2(13Z,16Z)); PC(20:4(5Z,8Z,11Z,14Z)/22:4(7Z,10Z,13Z,16Z)); PC(20:4(5Z,8Z,11Z,14Z)/22:5(4Z,7Z,10Z,13Z,16Z)); PC(20:4(5Z,8Z,11Z,14Z)/22:5(7Z,10Z,13Z,16Z,19Z)); PC(20:4(5Z,8Z,11Z,14Z)/22:6(4Z,7Z,10Z,13Z,16Z,19Z)); PC(20:4(5Z,8Z,11Z,14Z)/24:0); PC(20:4(5Z,8Z,11Z,14Z)/24:1(15Z)); PC(20:4(5Z,8Z,11Z,14Z)/P-16:0); PC(20:4(5Z,8Z,11Z,14Z)/P-18:0); PC(20:4(5Z,8Z,11Z,14Z)/P-18:1(11Z)); PC(20:4(5Z,8Z,11Z,14Z)/P-18:1(9Z)); PC(20:4(8Z,11Z,14Z,17Z)/14:0); PC(20:4(8Z,11Z,14Z,17Z)/14:1(9Z)); PC(20:4(8Z,11Z,14Z,17Z)/15:0); PC(20:4(8Z,11Z,14Z,17Z)/16:0); PC(20:4(8Z,11Z,14Z,17Z)/16:1(9Z)); PC(20:4(8Z,11Z,14Z,17Z)/18:0); PC(20:4(8Z,11Z,14Z,17Z)/18:1(11Z)); PC(20:4(8Z,11Z,14Z,17Z)/18:1(9Z)); PC(20:4(8Z,11Z,14Z,17Z)/18:2(9Z,12Z)); PC(20:4(8Z,11Z,14Z,17Z)/18:3(6Z,9Z,12Z)); PC(20:4(8Z,11Z,14Z,17Z)/18:3(9Z,12Z,15Z)); PC(20:4(8Z,11Z,14Z,17Z)/18:4(6Z,9Z,12Z,15Z)); PC(20:4(8Z,11Z,14Z,17Z)/20:0); PC(20:4(8Z,11Z,14Z,17Z)/20:1(11Z)); PC(20:4(8Z,11Z,14Z,17Z)/20:2(11Z,14Z)); PC(20:4(8Z,11Z,14Z,17Z)/20:3(5Z,8Z,11Z)); PC(20:4(8Z,11Z,14Z,17Z)/20:3(8Z,11Z,14Z)); PC(20:4(8Z,11Z,14Z,17Z)/20:4(5Z,8Z,11Z,14Z)); PC(20:4(8Z,11Z,14Z,17Z)/20:4(8Z,11Z,14Z,17Z)); PC(20:4(8Z,11Z,14Z,17Z)/20:5(5Z,8Z,11Z,14Z,17Z)); PC(20:4(8Z,11Z,14Z,17Z)/22:0); PC(20:4(8Z,11Z,14Z,17Z)/22:1(13Z)); PC(20:4(8Z,11Z,14Z,17Z)/22:2(13Z,16Z)); PC(20:4(8Z,11Z,14Z,17Z)/22:4(7Z,10Z,13Z,16Z)); PC(20:4(8Z,11Z,14Z,17Z)/22:5(4Z,7Z,10Z,13Z,16Z)); PC(20:4(8Z,11Z,14Z,17Z)/22:5(7Z,10Z,13Z,16Z,19Z)); PC(20:4(8Z,11Z,14Z,17Z)/22:6(4Z,7Z,10Z,13Z,16Z,19Z)); PC(20:4(8Z,11Z,14Z,17Z)/24:0); PC(20:4(8Z,11Z,14Z,17Z)/24:1(15Z)); PC(20:4(8Z,11Z,14Z,17Z)/P-16:0); PC(20:4(8Z,11Z,14Z,17Z)/P-18:0); PC(20:4(8Z,11Z,14Z,17Z)/P-18:1(11Z)); PC(20:4(8Z,11Z,14Z,17Z)/P-18:1(9Z)); PC(20:5(5Z,8Z,11Z,14Z,17Z)/14:0); PC(20:5(5Z,8Z,11Z,14Z,17Z)/14:1(9Z)); PC(20:5(5Z,8Z,11Z,14Z,17Z)/15:0); PC(20:5(5Z,8Z,11Z,14Z,17Z)/16:0); PC(20:5(5Z,8Z,11Z,14Z,17Z)/16:1(9Z)); PC(20:5(5Z,8Z,11Z,14Z,17Z)/18:0); PC(20:5(5Z,8Z,11Z,14Z,17Z)/18:1(11Z)); PC(20:5(5Z,8Z,11Z,14Z,17Z)/18:1(9Z)); PC(20:5(5Z,8Z,11Z,14Z,17Z)/18:2(9Z,12Z)); PC(20:5(5Z,8Z,11Z,14Z,17Z)/18:3(6Z,9Z,12Z)); PC(20:5(5Z,8Z,11Z,14Z,17Z)/18:3(9Z,12Z,15Z)); PC(20:5(5Z,8Z,11Z,14Z,17Z)/18:4(6Z,9Z,12Z,15Z)); PC(20:5(5Z,8Z,11Z,14Z,17Z)/20:0); PC(20:5(5Z,8Z,11Z,14Z,17Z)/20:1(11Z)); PC(20:5(5Z,8Z,11Z,14Z,17Z)/20:2(11Z,14Z)); PC(20:5(5Z,8Z,11Z,14Z,17Z)/20:3(5Z,8Z,11Z)); PC(20:5(5Z,8Z,11Z,14Z,17Z)/20:3(8Z,11Z,14Z)); PC(20:5(5Z,8Z,11Z,14Z,17Z)/20:4(5Z,8Z,11Z,14Z)); PC(20:5(5Z,8Z,11Z,14Z,17Z)/20:4(8Z,11Z,14Z,17Z)); PC(20:5(5Z,8Z,11Z,14Z,17Z)/20:5(5Z,8Z,11Z,14Z,17Z)); PC(20:5(5Z,8Z,11Z,14Z,17Z)/22:0); PC(20:5(5Z,8Z,11Z,14Z,17Z)/22:1(13Z)); PC(20:5(5Z,8Z,11Z,14Z,17Z)/22:2(13Z,16Z)); PC(20:5(5Z,8Z,11Z,14Z,17Z)/22:4(7Z,10Z,13Z,16Z)); PC(20:5(5Z,8Z,11Z,14Z,17Z)/22:5(4Z,7Z,10Z,13Z,16Z)); PC(20:5(5Z,8Z,11Z,14Z,17Z)/22:5(7Z,10Z,13Z,16Z,19Z)); PC(20:5(5Z,8Z,11Z,14Z,17Z)/22:6(4Z,7Z,10Z,13Z,16Z,19Z)); PC(20:5(5Z,8Z,11Z,14Z,17Z)/24:0); PC(20:5(5Z,8Z,11Z,14Z,17Z)/24:1(15Z)); PC(20:5(5Z,8Z,11Z,14Z,17Z)/P-16:0); PC(20:5(5Z,8Z,11Z,14Z,17Z)/P-18:0); PC(20:5(5Z,8Z,11Z,14Z,17Z)/P-18:1(11Z)); PC(20:5(5Z,8Z,11Z,14Z,17Z)/P-18:1(9Z)); PC(22:0/14:0); PC(22:0/14:1(9Z)); PC(22:0/15:0); PC(22:0/16:0); PC(22:0/16:1(9Z)); PC(22:0/18:0); PC(22:0/18:1(11Z)); PC(22:0/18:1(9Z)); PC(22:0/18:2(9Z,12Z)); PC(22:0/18:3(6Z,9Z,12Z)); PC(22:0/18:3(9Z,12Z,15Z)); PC(22:0/18:4(6Z,9Z,12Z,15Z)); PC(22:0/20:0); PC(22:0/20:1(11Z)); PC(22:0/20:2(11Z,14Z)); PC(22:0/20:3(5Z,8Z,11Z)); PC(22:0/20:3(8Z,11Z,14Z)); PC(22:0/20:4(5Z,8Z,11Z,14Z)); PC(22:0/20:4(8Z,11Z,14Z,17Z)); PC(22:0/20:5(5Z,8Z,11Z,14Z,17Z)); PC(22:0/22:0); PC(22:0/22:1(13Z)); PC(22:0/22:2(13Z,16Z)); PC(22:0/22:4(7Z,10Z,13Z,16Z)); PC(22:0/22:5(4Z,7Z,10Z,13Z,16Z)); PC(22:0/22:5(7Z,10Z,13Z,16Z,19Z)); PC(22:0/22:6(4Z,7Z,10Z,13Z,16Z,19Z)); PC(22:0/24:0); PC(22:0/24:1(15Z)); PC(22:0/P-16:0); PC(22:0/P-18:0); PC(22:0/P-18:1(11Z)); PC(22:0/P-18:1(9Z)); PC(22:1(13Z)/14:0); PC(22:1(13Z)/14:1(9Z)); PC(22:1(13Z)/15:0); PC(22:1(13Z)/16:0); PC(22:1(13Z)/16:1(9Z)); PC(22:1(13Z)/18:0); PC(22:1(13Z)/18:1(9Z)); PC(22:1(13Z)/18:2(9Z,12Z)); PC(22:1(13Z)/18:3(6Z,9Z,12Z)); PC(22:1(13Z)/18:3(9Z,12Z,15Z)); PC(22:1(13Z)/18:4(6Z,9Z,12Z,15Z)); PC(22:1(13Z)/20:0); PC(22:1(13Z)/20:1(11Z)); PC(22:1(13Z)/20:2(11Z,14Z)); PC(22:1(13Z)/20:3(5Z,8Z,11Z)); PC(22:1(13Z)/20:3(8Z,11Z,14Z)); PC(22:1(13Z)/20:4(5Z,8Z,11Z,14Z)); PC(22:1(13Z)/20:4(8Z,11Z,14Z,17Z)); PC(22:1(13Z)/20:5(5Z,8Z,11Z,14Z,17Z)); PC(22:1(13Z)/22:0); PC(22:1(13Z)/22:1(13Z)); PC(22:1(13Z)/22:2(13Z,16Z)); PC(22:1(13Z)/22:4(7Z,10Z,13Z,16Z)); PC(22:1(13Z)/22:5(4Z,7Z,10Z,13Z,16Z)); PC(22:1(13Z)/22:5(7Z,10Z,13Z,16Z,19Z)); PC(22:1(13Z)/22:6(4Z,7Z,10Z,13Z,16Z,19Z)); PC(22:1(13Z)/24:0); PC(22:1(13Z)/24:1(15Z)); PC(22:1(13Z)/P-16:0); PC(22:1(13Z)/P-18:0); PC(22:1(13Z)/P-18:1(11Z)); PC(22:1(13Z)/P-18:1(9Z)); PC(22:2(13Z,16Z)/14:0); PC(22:2(13Z,16Z)/14:1(9Z)); PC(22:2(13Z,16Z)/15:0); PC(22:2(13Z,16Z)/16:0); PC(22:2(13Z,16Z)/16:1(9Z)); PC(22:2(13Z,16Z)/18:0); PC(22:2(13Z,16Z)/18:1(11Z)); PC(22:2(13Z,16Z)/18:1(9Z)); PC(22:2(13Z,16Z)/18:2(9Z,12Z)); PC(22:2(13Z,16Z)/18:3(6Z,9Z,12Z)); PC(22:2(13Z,16Z)/18:3(9Z,12Z,15Z)); PC(22:2(13Z,16Z)/18:4(6Z,9Z,12Z,15Z)); PC(22:2(13Z,16Z)/20:0); PC(22:2(13Z,16Z)/20:1(11Z)); PC(22:2(13Z,16Z)/20:2(11Z,14Z)); PC(22:2(13Z,16Z)/20:3(5Z,8Z,11Z)); PC(22:2(13Z,16Z)/20:3(8Z,11Z,14Z)); PC(22:2(13Z,16Z)/20:4(5Z,8Z,11Z,14Z)); PC(22:2(13Z,16Z)/20:4(8Z,11Z,14Z,17Z)); PC(22:2(13Z,16Z)/20:5(5Z,8Z,11Z,14Z,17Z)); PC(22:2(13Z,16Z)/22:0); PC(22:2(13Z,16Z)/22:1(13Z)); PC(22:2(13Z,16Z)/22:2(13Z,16Z)); PC(22:2(13Z,16Z)/22:4(7Z,10Z,13Z,16Z)); PC(22:2(13Z,16Z)/22:5(4Z,7Z,10Z,13Z,16Z)); PC(22:2(13Z,16Z)/22:5(7Z,10Z,13Z,16Z,19Z)); PC(22:2(13Z,16Z)/22:6(4Z,7Z,10Z,13Z,16Z,19Z)); PC(22:2(13Z,16Z)/24:0); PC(22:2(13Z,16Z)/24:1(15Z)); PC(22:2(13Z,16Z)/P-16:0); PC(22:2(13Z,16Z)/P-18:0); PC(22:2(13Z,16Z)/P-18:1(11Z)); PC(22:2(13Z,16Z)/P-18:1(9Z)); PC(22:4(7Z,10Z,13Z,16Z)/14:0); PC(22:4(7Z,10Z,13Z,16Z)/14:1(9Z)); PC(22:4(7Z,10Z,13Z,16Z)/15:0); PC(22:4(7Z,10Z,13Z,16Z)/16:0); PC(22:4(7Z,10Z,13Z,16Z)/16:1(9Z)); PC(22:4(7Z,10Z,13Z,16Z)/18:0); PC(22:4(7Z,10Z,13Z,16Z)/18:1(11Z)); PC(22:4(7Z,10Z,13Z,16Z)/18:1(9Z)); PC(22:4(7Z,10Z,13Z,16Z)/18:2(9Z,12Z)); PC(22:4(7Z,10Z,13Z,16Z)/18:3(6Z,9Z,12Z)); PC(22:4(7Z,10Z,13Z,16Z)/18:3(9Z,12Z,15Z)); PC(22:4(7Z,10Z,13Z,16Z)/18:4(6Z,9Z,12Z,15Z)); PC(22:4(7Z,10Z,13Z,16Z)/20:0); PC(22:4(7Z,10Z,13Z,16Z)/20:1(11Z)); PC(22:4(7Z,10Z,13Z,16Z)/20:2(11Z,14Z)); PC(22:4(7Z,10Z,13Z,16Z)/20:3(5Z,8Z,11Z)); PC(22:4(7Z,10Z,13Z,16Z)/20:3(8Z,11Z,14Z)); PC(22:4(7Z,10Z,13Z,16Z)/20:4(5Z,8Z,11Z,14Z)); PC(22:4(7Z,10Z,13Z,16Z)/20:4(8Z,11Z,14Z,17Z)); PC(22:4(7Z,10Z,13Z,16Z)/20:5(5Z,8Z,11Z,14Z,17Z)); PC(22:4(7Z,10Z,13Z,16Z)/22:0); PC(22:4(7Z,10Z,13Z,16Z)/22:1(13Z)); PC(22:4(7Z,10Z,13Z,16Z)/22:2(13Z,16Z)); PC(22:4(7Z,10Z,13Z,16Z)/22:4(7Z,10Z,13Z,16Z)); PC(22:4(7Z,10Z,13Z,16Z)/22:5(4Z,7Z,10Z,13Z,16Z)); PC(22:4(7Z,10Z,13Z,16Z)/22:5(7Z,10Z,13Z,16Z,19Z)); PC(22:4(7Z,10Z,13Z,16Z)/22:6(4Z,7Z,10Z,13Z,16Z,19Z)); PC(22:4(7Z,10Z,13Z,16Z)/24:0); PC(22:4(7Z,10Z,13Z,16Z)/24:1(15Z)); PC(22:4(7Z,10Z,13Z,16Z)/P-16:0); PC(22:4(7Z,10Z,13Z,16Z)/P-18:0); PC(22:4(7Z,10Z,13Z,16Z)/P-18:1(11Z)); PC(22:4(7Z,10Z,13Z,16Z)/P-18:1(9Z)); PC(22:5(4Z,7Z,10Z,13Z,16Z)/14:0); PC(22:5(4Z,7Z,10Z,13Z,16Z)/14:1(9Z)); PC(22:5(4Z,7Z,10Z,13Z,16Z)/15:0); PC(22:5(4Z,7Z,10Z,13Z,16Z)/16:0); PC(22:5(4Z,7Z,10Z,13Z,16Z)/16:1(9Z)); PC(22:5(4Z,7Z,10Z,13Z,16Z)/18:0); PC(22:5(4Z,7Z,10Z,13Z,16Z)/18:1(11Z)); PC(22:5(4Z,7Z,10Z,13Z,16Z)/18:1(9Z)); PC(22:5(4Z,7Z,10Z,13Z,16Z)/18:2(9Z,12Z)); PC(22:5(4Z,7Z,10Z,13Z,16Z)/18:3(6Z,9Z,12Z)); PC(22:5(4Z,7Z,10Z,13Z,16Z)/18:3(9Z,12Z,15Z)); PC(22:5(4Z,7Z,10Z,13Z,16Z)/18:4(6Z,9Z,12Z,15Z)); PC(22:5(4Z,7Z,10Z,13Z,16Z)/20:0); PC(22:5(4Z,7Z,10Z,13Z,16Z)/20:1(11Z)); PC(22:5(4Z,7Z,10Z,13Z,16Z)/20:2(11Z,14Z)); PC(22:5(4Z,7Z,10Z,13Z,16Z)/20:3(5Z,8Z,11Z)); PC(22:5(4Z,7Z,10Z,13Z,16Z)/20:3(8Z,11Z,14Z)); PC(22:5(4Z,7Z,10Z,13Z,16Z)/20:4(5Z,8Z,11Z,14Z)); PC(22:5(4Z,7Z,10Z,13Z,16Z)/20:4(8Z,11Z,14Z,17Z)); PC(22:5(4Z,7Z,10Z,13Z,16Z)/20:5(5Z,8Z,11Z,14Z,17Z)); PC(22:5(4Z,7Z,10Z,13Z,16Z)/22:0); PC(22:5(4Z,7Z,10Z,13Z,16Z)/22:1(13Z)); PC(22:5(4Z,7Z,10Z,13Z,16Z)/22:2(13Z,16Z)); PC(22:5(4Z,7Z,10Z,13Z,16Z)/22:4(7Z,10Z,13Z,16Z)); PC(22:5(4Z,7Z,10Z,13Z,16Z)/22:5(4Z,7Z,10Z,13Z,16Z)); PC(22:5(4Z,7Z,10Z,13Z,16Z)/22:5(7Z,10Z,13Z,16Z,19Z)); PC(22:5(4Z,7Z,10Z,13Z,16Z)/22:6(4Z,7Z,10Z,13Z,16Z,19Z)); PC(22:5(4Z,7Z,10Z,13Z,16Z)/24:0); PC(22:5(4Z,7Z,10Z,13Z,16Z)/24:1(15Z)); PC(22:5(4Z,7Z,10Z,13Z,16Z)/P-16:0); PC(22:5(4Z,7Z,10Z,13Z,16Z)/P-18:0); PC(22:5(4Z,7Z,10Z,13Z,16Z)/P-18:1(11Z)); PC(22:5(4Z,7Z,10Z,13Z,16Z)/P-18:1(9Z)); PC(22:5(7Z,10Z,13Z,16Z,19Z)/14:0); PC(22:5(7Z,10Z,13Z,16Z,19Z)/14:1(9Z)); PC(22:5(7Z,10Z,13Z,16Z,19Z)/15:0); PC(22:5(7Z,10Z,13Z,16Z,19Z)/16:0); PC(22:5(7Z,10Z,13Z,16Z,19Z)/16:1(9Z)); PC(22:5(7Z,10Z,13Z,16Z,19Z)/18:0); PC(22:5(7Z,10Z,13Z,16Z,19Z)/18:1(11Z)); PC(22:5(7Z,10Z,13Z,16Z,19Z)/18:1(9Z)); PC(22:5(7Z,10Z,13Z,16Z,19Z)/18:2(9Z,12Z)); PC(22:5(7Z,10Z,13Z,16Z,19Z)/18:3(6Z,9Z,12Z)); PC(22:5(7Z,10Z,13Z,16Z,19Z)/18:3(9Z,12Z,15Z)); PC(22:5(7Z,10Z,13Z,16Z,19Z)/18:4(6Z,9Z,12Z,15Z)); PC(22:5(7Z,10Z,13Z,16Z,19Z)/20:0); PC(22:5(7Z,10Z,13Z,16Z,19Z)/20:1(11Z)); PC(22:5(7Z,10Z,13Z,16Z,19Z)/20:2(11Z,14Z)); PC(22:5(7Z,10Z,13Z,16Z,19Z)/20:3(5Z,8Z,11Z)); PC(22:5(7Z,10Z,13Z,16Z,19Z)/20:3(8Z,11Z,14Z)); PC(22:5(7Z,10Z,13Z,16Z,19Z)/20:4(5Z,8Z,11Z,14Z)); PC(22:5(7Z,10Z,13Z,16Z,19Z)/20:4(8Z,11Z,14Z,17Z)); PC(22:5(7Z,10Z,13Z,16Z,19Z)/20:5(5Z,8Z,11Z,14Z,17Z)); PC(22:5(7Z,10Z,13Z,16Z,19Z)/22:0); PC(22:5(7Z,10Z,13Z,16Z,19Z)/22:1(13Z)); PC(22:5(7Z,10Z,13Z,16Z,19Z)/22:2(13Z,16Z)); PC(22:5(7Z,10Z,13Z,16Z,19Z)/22:4(7Z,10Z,13Z,16Z)); PC(22:5(7Z,10Z,13Z,16Z,19Z)/22:5(4Z,7Z,10Z,13Z,16Z)); PC(22:5(7Z,10Z,13Z,16Z,19Z)/22:5(7Z,10Z,13Z,16Z,19Z)); PC(22:5(7Z,10Z,13Z,16Z,19Z)/22:6(4Z,7Z,10Z,13Z,16Z,19Z)); PC(22:5(7Z,10Z,13Z,16Z,19Z)/24:0); PC(22:5(7Z,10Z,13Z,16Z,19Z)/24:1(15Z)); PC(22:5(7Z,10Z,13Z,16Z,19Z)/P-16:0); PC(22:5(7Z,10Z,13Z,16Z,19Z)/P-18:0); PC(22:5(7Z,10Z,13Z,16Z,19Z)/P-18:1(11Z)); PC(22:5(7Z,10Z,13Z,16Z,19Z)/P-18:1(9Z)); PC(22:6(4Z,7Z,10Z,13Z,16Z,19Z)/14:0); PC(22:6(4Z,7Z,10Z,13Z,16Z,19Z)/14:1(9Z)); PC(22:6(4Z,7Z,10Z,13Z,16Z,19Z)/15:0); PC(22:6(4Z,7Z,10Z,13Z,16Z,19Z)/16:0); PC(22:6(4Z,7Z,10Z,13Z,16Z,19Z)/16:1(9Z)); PC(22:6(4Z,7Z,10Z,13Z,16Z,19Z)/18:0); PC(22:6(4Z,7Z,10Z,13Z,16Z,19Z)/18:1(11Z)); PC(22:6(4Z,7Z,10Z,13Z,16Z,19Z)/18:1(9Z)); PC(22:6(4Z,7Z,10Z,13Z,16Z,19Z)/18:2(9Z,12Z)); PC(22:6(4Z,7Z,10Z,13Z,16Z,19Z)/18:3(6Z,9Z,12Z)); PC(22:6(4Z,7Z,10Z,13Z,16Z,19Z)/18:3(9Z,12Z,15Z)); PC(22:6(4Z,7Z,10Z,13Z,16Z,19Z)/18:4(6Z,9Z,12Z,15Z)); PC(22:6(4Z,7Z,10Z,13Z,16Z,19Z)/20:0); PC(22:6(4Z,7Z,10Z,13Z,16Z,19Z)/20:1(11Z)); PC(22:6(4Z,7Z,10Z,13Z,16Z,19Z)/20:2(11Z,14Z)); PC(22:6(4Z,7Z,10Z,13Z,16Z,19Z)/20:3(5Z,8Z,11Z)); PC(22:6(4Z,7Z,10Z,13Z,16Z,19Z)/20:3(8Z,11Z,14Z)); PC(22:6(4Z,7Z,10Z,13Z,16Z,19Z)/20:4(5Z,8Z,11Z,14Z)); PC(22:6(4Z,7Z,10Z,13Z,16Z,19Z)/20:4(8Z,11Z,14Z,17Z)); PC(22:6(4Z,7Z,10Z,13Z,16Z,19Z)/20:5(5Z,8Z,11Z,14Z,17Z)); PC(22:6(4Z,7Z,10Z,13Z,16Z,19Z)/22:0); PC(22:6(4Z,7Z,10Z,13Z,16Z,19Z)/22:1(13Z)); PC(22:6(4Z,7Z,10Z,13Z,16Z,19Z)/22:2(13Z,16Z)); PC(22:6(4Z,7Z,10Z,13Z,16Z,19Z)/22:4(7Z,10Z,13Z,16Z)); PC(22:6(4Z,7Z,10Z,13Z,16Z,19Z)/22:5(4Z,7Z,10Z,13Z,16Z)); PC(22:6(4Z,7Z,10Z,13Z,16Z,19Z)/22:5(7Z,10Z,13Z,16Z,19Z)); PC(22:6(4Z,7Z,10Z,13Z,16Z,19Z)/22:6(4Z,7Z,10Z,13Z,16Z,19Z)); PC(22:6(4Z,7Z,10Z,13Z,16Z,19Z)/24:0); PC(22:6(4Z,7Z,10Z,13Z,16Z,19Z)/24:1(15Z)); PC(22:6(4Z,7Z,10Z,13Z,16Z,19Z)/P-16:0); PC(22:6(4Z,7Z,10Z,13Z,16Z,19Z)/P-18:0); PC(22:6(4Z,7Z,10Z,13Z,16Z,19Z)/P-18:1(11Z)); PC(22:6(4Z,7Z,10Z,13Z,16Z,19Z)/P-18:1(9Z)); PC(24:0/14:0); PC(24:0/14:1(9Z)); PC(24:0/15:0); PC(24:0/16:0); PC(24:0/16:1(9Z)); PC(24:0/18:0); PC(24:0/18:1(11Z)); PC(24:0/18:1(9Z)); PC(24:0/18:2(9Z,12Z)); PC(24:0/18:3(6Z,9Z,12Z)); PC(24:0/18:3(9Z,12Z,15Z)); PC(24:0/18:4(6Z,9Z,12Z,15Z)); PC(24:0/20:0); PC(24:0/20:1(11Z)); PC(24:0/20:2(11Z,14Z)); PC(24:0/20:3(5Z,8Z,11Z)); PC(24:0/20:3(8Z,11Z,14Z)); PC(24:0/20:4(5Z,8Z,11Z,14Z)); PC(24:0/20:4(8Z,11Z,14Z,17Z)); PC(24:0/20:5(5Z,8Z,11Z,14Z,17Z)); PC(24:0/22:0); PC(24:0/22:1(13Z)); PC(24:0/22:2(13Z,16Z)); PC(24:0/22:4(7Z,10Z,13Z,16Z)); PC(24:0/22:5(4Z,7Z,10Z,13Z,16Z)); PC(24:0/22:5(7Z,10Z,13Z,16Z,19Z)); PC(24:0/22:6(4Z,7Z,10Z,13Z,16Z,19Z)); PC(24:0/24:0); PC(24:0/24:1(15Z)); PC(24:0/P-16:0); PC(24:0/P-18:0); PC(24:0/P-18:1(11Z)); PC(24:0/P-18:1(9Z)); PC(24:1(15Z)/14:0); PC(24:1(15Z)/14:1(9Z)); PC(24:1(15Z)/15:0); PC(24:1(15Z)/16:0); PC(24:1(15Z)/16:1(9Z)); PC(24:1(15Z)/18:0); PC(24:1(15Z)/18:1(11Z)); PC(24:1(15Z)/18:1(9Z)); PC(24:1(15Z)/18:2(9Z,12Z)); PC(24:1(15Z)/18:3(6Z,9Z,12Z)); PC(24:1(15Z)/18:3(9Z,12Z,15Z)); PC(24:1(15Z)/18:4(6Z,9Z,12Z,15Z)); PC(24:1(15Z)/20:0); PC(24:1(15Z)/20:1(11Z)); PC(24:1(15Z)/20:2(11Z,14Z)); PC(24:1(15Z)/20:3(5Z,8Z,11Z)); PC(24:1(15Z)/20:3(8Z,11Z,14Z)); PC(24:1(15Z)/20:4(5Z,8Z,11Z,14Z)); PC(24:1(15Z)/20:4(8Z,11Z,14Z,17Z)); PC(24:1(15Z)/20:5(5Z,8Z,11Z,14Z,17Z)); PC(24:1(15Z)/22:0); PC(24:1(15Z)/22:1(13Z)); PC(24:1(15Z)/22:2(13Z,16Z)); PC(24:1(15Z)/22:4(7Z,10Z,13Z,16Z)); PC(24:1(15Z)/22:5(4Z,7Z,10Z,13Z,16Z)); PC(24:1(15Z)/22:5(7Z,10Z,13Z,16Z,19Z)); PC(24:1(15Z)/22:6(4Z,7Z,10Z,13Z,16Z,19Z)); PC(24:1(15Z)/24:0); PC(24:1(15Z)/24:1(15Z)); PC(24:1(15Z)/P-16:0); PC(24:1(15Z)/P-18:0); PC(24:1(15Z)/P-18:1(11Z)); PC(24:1(15Z)/P-18:1(9Z)); PC(O-16:0/18:2(9Z,12Z)); PC(20:3(8Z,11Z,14Z)/20:1(11Z)); PC(22:1(13Z)/18:1(11Z)); PC(P-16:0/14:0); PC(P-16:0/14:1(9Z)); PC(P-16:0/15:0); PC(P-16:0/16:0); PC(P-16:0/16:1(9Z)); PC(P-16:0/18:0); PC(P-16:0/18:1(11Z)); PC(P-16:0/18:1(9Z)); PC(P-16:0/18:2(9Z,12Z)); PC(P-16:0/18:3(6Z,9Z,12Z)); PC(P-16:0/18:3(9Z,12Z,15Z)); PC(P-16:0/18:4(6Z,9Z,12Z,15Z)); PC(P-16:0/20:0); PC(P-16:0/20:1(11Z)); PC(P-16:0/20:2(11Z,14Z)); PC(P-16:0/20:3(5Z,8Z,11Z)); PC(P-16:0/20:3(8Z,11Z,14Z)); PC(P-16:0/20:4(5Z,8Z,11Z,14Z)); PC(P-16:0/20:4(8Z,11Z,14Z,17Z)); PC(P-16:0/20:5(5Z,8Z,11Z,14Z,17Z)); PC(P-16:0/22:0); PC(P-16:0/22:1(13Z)); PC(P-16:0/22:2(13Z,16Z)); PC(P-16:0/22:4(7Z,10Z,13Z,16Z)); PC(P-16:0/22:5(4Z,7Z,10Z,13Z,16Z)); PC(P-16:0/22:5(7Z,10Z,13Z,16Z,19Z)); PC(P-16:0/22:6(4Z,7Z,10Z,13Z,16Z,19Z)); PC(P-16:0/24:0); PC(P-16:0/24:1(15Z)); PC(P-18:0/14:0); PC(P-18:0/14:1(9Z)); PC(P-18:0/15:0); PC(P-18:0/16:0); PC(P-18:0/16:1(9Z)); PC(P-18:0/18:0); PC(P-18:0/18:1(11Z)); PC(P-18:0/18:1(9Z)); PC(P-18:0/18:2(9Z,12Z)); PC(P-18:0/18:3(6Z,9Z,12Z)); PC(P-18:0/18:3(9Z,12Z,15Z)); PC(P-18:0/18:4(6Z,9Z,12Z,15Z)); PC(P-18:0/20:0); PC(P-18:0/20:1(11Z)); PC(P-18:0/20:2(11Z,14Z)); PC(P-18:0/20:3(5Z,8Z,11Z)); PC(P-18:0/20:3(8Z,11Z,14Z)); PC(P-18:0/20:4(5Z,8Z,11Z,14Z)); PC(P-18:0/20:4(8Z,11Z,14Z,17Z)); PC(P-18:0/20:5(5Z,8Z,11Z,14Z,17Z)); PC(P-18:0/22:0); PC(P-18:0/22:1(13Z)); PC(P-18:0/22:2(13Z,16Z)); PC(P-18:0/22:4(7Z,10Z,13Z,16Z)); PC(P-18:0/22:5(4Z,7Z,10Z,13Z,16Z)); PC(P-18:0/22:5(7Z,10Z,13Z,16Z,19Z)); PC(P-18:0/22:6(4Z,7Z,10Z,13Z,16Z,19Z)); PC(P-18:0/24:0); PC(P-18:0/24:1(15Z)); PC(P-18:1(11Z)/14:0); PC(P-18:1(11Z)/14:1(9Z)); PC(P-18:1(11Z)/15:0); PC(P-18:1(11Z)/16:0); PC(P-18:1(11Z)/16:1(9Z)); PC(P-18:1(11Z)/18:0); PC(P-18:1(11Z)/18:1(11Z)); PC(P-18:1(11Z)/18:1(9Z)); PC(P-18:1(11Z)/18:2(9Z,12Z)); PC(P-18:1(11Z)/18:3(6Z,9Z,12Z)); PC(P-18:1(11Z)/18:3(9Z,12Z,15Z)); PC(P-18:1(11Z)/18:4(6Z,9Z,12Z,15Z)); PC(P-18:1(11Z)/20:0); PC(P-18:1(11Z)/20:1(11Z)); PC(P-18:1(11Z)/20:2(11Z,14Z)); PC(P-18:1(11Z)/20:3(5Z,8Z,11Z)); PC(P-18:1(11Z)/20:3(8Z,11Z,14Z)); PC(P-18:1(11Z)/20:4(5Z,8Z,11Z,14Z)); PC(P-18:1(11Z)/20:4(8Z,11Z,14Z,17Z)); PC(P-18:1(11Z)/20:5(5Z,8Z,11Z,14Z,17Z)); PC(P-18:1(11Z)/22:0); PC(P-18:1(11Z)/22:1(13Z)); PC(P-18:1(11Z)/22:2(13Z,16Z)); PC(P-18:1(11Z)/22:4(7Z,10Z,13Z,16Z)); PC(P-18:1(11Z)/22:5(4Z,7Z,10Z,13Z,16Z)); PC(P-18:1(11Z)/22:5(7Z,10Z,13Z,16Z,19Z)); PC(P-18:1(11Z)/22:6(4Z,7Z,10Z,13Z,16Z,19Z)); PC(P-18:1(11Z)/24:0); PC(P-18:1(11Z)/24:1(15Z)); PC(P-18:1(9Z)/14:0); PC(P-18:1(9Z)/14:1(9Z)); PC(P-18:1(9Z)/15:0); PC(P-18:1(9Z)/16:0); PC(P-18:1(9Z)/16:1(9Z)); PC(P-18:1(9Z)/18:0); PC(P-18:1(9Z)/18:1(11Z)); PC(P-18:1(9Z)/18:1(9Z)); PC(P-18:1(9Z)/18:2(9Z,12Z)); PC(P-18:1(9Z)/18:3(6Z,9Z,12Z)); PC(P-18:1(9Z)/18:3(9Z,12Z,15Z)); PC(P-18:1(9Z)/18:4(6Z,9Z,12Z,15Z)); PC(P-18:1(9Z)/20:0); PC(P-18:1(9Z)/20:1(11Z)); PC(P-18:1(9Z)/20:2(11Z,14Z)); PC(P-18:1(9Z)/20:3(5Z,8Z,11Z)); PC(P-18:1(9Z)/20:3(8Z,11Z,14Z)); PC(P-18:1(9Z)/20:4(5Z,8Z,11Z,14Z)); PC(P-18:1(9Z)/20:4(8Z,11Z,14Z,17Z)); PC(P-18:1(9Z)/20:5(5Z,8Z,11Z,14Z,17Z)); PC(P-18:1(9Z)/22:0); PC(P-18:1(9Z)/22:1(13Z)); PC(P-18:1(9Z)/22:2(13Z,16Z)); PC(P-18:1(9Z)/22:4(7Z,10Z,13Z,16Z)); PC(P-18:1(9Z)/22:5(4Z,7Z,10Z,13Z,16Z)); PC(P-18:1(9Z)/22:5(7Z,10Z,13Z,16Z,19Z)); PC(P-18:1(9Z)/22:6(4Z,7Z,10Z,13Z,16Z,19Z)); PC(P-18:1(9Z)/24:0); PC(P-18:1(9Z)/24:1(15Z)); PC(18:1(9Z)e/2:0); Phosphatidylethanolamine; PC(14:0/18:1(12Z)-2OH(9,10)); PC(14:0/18:1(12Z)-O(9S,10R)); PC(14:0/18:1(9Z)-O(12,13)); PC(14:0/18:2(10E,12Z)+=O(9)); PC(14:0/18:2(9Z,11E)+=O(13)); PC(14:0/18:3(10,12,15)-OH(9)); PC(14:0/18:3(9,11,15)-OH(13)); PC(14:0/20:3(5Z,11Z,14Z)-O(8,9)); PC(14:0/20:3(5Z,8Z,11Z)-O(14R,15S)); PC(14:0/20:3(5Z,8Z,14Z)-O(11S,12R)); PC(14:0/20:3(6,8,11)-OH(5)); PC(14:0/20:3(8Z,11Z,14Z)-2OH(5,6)); PC(14:0/20:3(8Z,11Z,14Z)-O(5,6)); PC(14:0/20:4(5E,8Z,12Z,14Z)-OH(11R)); PC(14:0/20:4(5Z,7E,11Z,14Z)-OH(9)); PC(14:0/20:4(5Z,8Z,10E,14Z)-OH(12S)); PC(14:0/20:4(5Z,8Z,11Z,13E)+=O(15)); PC(14:0/20:4(5Z,8Z,11Z,13E)-OH(15S)); PC(14:0/20:4(5Z,8Z,11Z,14Z)-OH(16R)); PC(14:0/20:4(5Z,8Z,11Z,14Z)-OH(17)); PC(14:0/20:4(5Z,8Z,11Z,14Z)-OH(18R)); PC(14:0/20:4(5Z,8Z,11Z,14Z)-OH(19S)); PC(14:0/20:4(5Z,8Z,11Z,14Z)-OH(20)); PC(14:0/20:4(6E,8Z,11Z,13E)-2OH(5S,15S)); PC(14:0/20:4(6E,8Z,11Z,14Z)+=O(5)); PC(14:0/20:4(6E,8Z,11Z,14Z)-OH(5S)); PC(14:0/20:4(6Z,8E,10E,14Z)-2OH(5S,12R)); PC(14:0/20:4(7E,9E,11Z,13E)-3OH(5S,6R,15S)); PC(14:0/20:4(8Z,11Z,14Z,17Z)-2OH(5S,6R)); PC(14:0/20:5(5Z,8Z,10E,14Z,17Z)-OH(12)); PC(14:0/20:5(5Z,8Z,11Z,14Z,16E)-OH(18)); PC(14:0/20:5(5Z,8Z,11Z,14Z,16E)-OH(18R)); PC(14:0/20:5(6E,8Z,11Z,14Z,17Z)-OH(5)); PC(14:0/20:5(7Z,9Z,11E,13E,17Z)-3OH(5,6,15)); PC(14:0/22:5(4Z,7Z,10Z,13Z,19Z)-O(16,17)); PC(14:0/22:6(4Z,7Z,10Z,12E,16Z,19Z)-OH(14)); PC(14:0/22:6(4Z,7Z,10Z,13E,15E,19Z)-OH(17)); PC(14:0/22:6(4Z,7Z,11E,13Z,15E,19Z)-2OH(10S,17)); PC(14:0/22:6(4Z,8Z,10Z,13Z,16Z,19Z)-OH(7)); PC(14:0/22:6(5Z,7Z,10Z,13Z,16Z,19Z)-OH(4)); PC(14:0/22:6(5Z,8E,10Z,13Z,15E,19Z)-2OH(7S, 17S)); PC(14:0/5-iso PGF2VI); PC(14:0/6 keto-PGF1alpha); PC(14:0/LTE4); PC(14:0/PGD1); PC(14:0/PGD2); PC(14:0/PGE1); PC(14:0/PGE2); PC(14:0/PGF1alpha); PC(14:0/PGF2alpha); PC(14:0/PGJ2); PC(14:0/TXB2); PC(14:1(9Z)/18:1(12Z)-2OH(9,10)); PC(14:1(9Z)/18:1(12Z)-O(9S,10R)); PC(14:1(9Z)/18:1(9Z)-O(12,13)); PC(14:1(9Z)/18:2(10E,12Z)+=O(9)); PC(14:1(9Z)/18:2(9Z,11E)+=O(13)); PC(14:1(9Z)/18:3(10,12,15)-OH(9)); PC(14:1(9Z)/18:3(9,11,15)-OH(13)); PC(14:1(9Z)/20:3(5Z,11Z,14Z)-O(8,9)); PC(14:1(9Z)/20:3(5Z,8Z,11Z)-O(14R,15S)); PC(14:1(9Z)/20:3(5Z,8Z,14Z)-O(11S,12R)); PC(14:1(9Z)/20:3(6,8,11)-OH(5)); PC(14:1(9Z)/20:3(8Z,11Z,14Z)-2OH(5,6)); PC(14:1(9Z)/20:3(8Z,11Z,14Z)-O(5,6)); PC(14:1(9Z)/20:4(5E,8Z,12Z,14Z)-OH(11R)); PC(14:1(9Z)/20:4(5Z,7E,11Z,14Z)-OH(9)); PC(14:1(9Z)/20:4(5Z,8Z,10E,14Z)-OH(12S)); PC(14:1(9Z)/20:4(5Z,8Z,11Z,13E)+=O(15)); PC(14:1(9Z)/20:4(5Z,8Z,11Z,13E)-OH(15S)); PC(14:1(9Z)/20:4(5Z,8Z,11Z,14Z)-OH(16R)); PC(14:1(9Z)/20:4(5Z,8Z,11Z,14Z)-OH(17)); PC(14:1(9Z)/20:4(5Z,8Z,11Z,14Z)-OH(18R)); PC(14:1(9Z)/20:4(5Z,8Z,11Z,14Z)-OH(19S)); PC(14:1(9Z)/20:4(5Z,8Z,11Z,14Z)-OH(20)); PC(14:1(9Z)/20:4(6E,8Z,11Z,13E)-2OH(5S,15S)); PC(14:1(9Z)/20:4(6E,8Z,11Z,14Z)+=O(5)); PC(14:1(9Z)/20:4(6E,8Z,11Z,14Z)-OH(5S)); PC(14:1(9Z)/20:4(6Z,8E,10E,14Z)-2OH(5S,12R)); PC(14:1(9Z)/20:4(7E,9E,11Z,13E)-3OH(5S,6R,15S)); PC(14:1(9Z)/20:4(8Z,11Z,14Z,17Z)-2OH(5S,6R)); PC(14:1(9Z)/20:5(5Z,8Z,10E,14Z,17Z)-OH(12)); PC(14:1(9Z)/20:5(5Z,8Z,11Z,14Z,16E)-OH(18))